Pentose phosphate pathway in Escherichia coli (genome 562.45845)
Subsystem of BiGGr 562_45845, a genome-scale metabolic model of Escherichia coli (genome 562.45845). It holds 12 reactions and 13 genes.
The model file names no subsystems; reactions are grouped by the subsystem or pathway that their identifiers have in BiGG, VMH, KEGG or MetaCyc, so a group may be only a fragment of its pathway.

reaction | equation | compartment | EC | gene rule | PMID
G6PDH2r: glucose 6-phosphate dehydrogenase | D-glucopyranose 6-phosphate(2-) + NADP(3-) ⇌ 6-O-phosphonato-D-glucono-1,5-lactone(2-) + hydron + NADPH(4-) | cytosol | 1.1.1.363, 1.1.1.49 | FPIMDBNL_02879 | -
PGL: 6-phosphogluconolactonase | 6-O-phosphonato-D-glucono-1,5-lactone(2-) + H2O → 6-phosphonatooxy-D-gluconate + hydron | cytosol | 3.1.1.31 | FPIMDBNL_03321 | -
EDD: 6-phosphogluconate dehydratase | 6-phosphonatooxy-D-gluconate → 2-dehydro-3-deoxy-6-phosphonato-D-gluconate(3-) + H2O | cytosol | 4.2.1.12 | FPIMDBNL_02878 | -
EDA: 2-dehydro-3-deoxy-phosphogluconate aldolase | 2-dehydro-3-deoxy-6-phosphonato-D-gluconate(3-) → glyceraldehyde 3-phosphate(2-) + pyruvate | cytosol | 4.1.2.14, 4.1.2.55 | FPIMDBNL_02877 | -
TALA: transaldolase | glyceraldehyde 3-phosphate(2-) + sedoheptulose 7-phosphate(2-) ⇌ D-erythrose 4-phosphate(2-) + beta-D-fructofuranose 6-phosphate(2-) | cytosol | 2.2.1.2 | FPIMDBNL_04058 or FPIMDBNL_01341 | -
FBA3: Sedoheptulose 1,7-bisphosphate D-glyceraldehyde-3-phosphate-lyase | sedoheptulose 1,7-bisphosphate(4-) ⇌ glycerone phosphate(2-) + D-erythrose 4-phosphate(2-) | cytosol | 4.1.2, 4.1.2.13 | FPIMDBNL_00880 | -
TKT2: transketolase | D-erythrose 4-phosphate(2-) + D-xylulose 5-phosphate(2-) ⇌ beta-D-fructofuranose 6-phosphate(2-) + glyceraldehyde 3-phosphate(2-) | cytosol | 2.2.1.1 | FPIMDBNL_00871 or FPIMDBNL_01340 | -
TKT1: transketolase | D-ribofuranose 5-phosphate(2-) + D-xylulose 5-phosphate(2-) ⇌ glyceraldehyde 3-phosphate(2-) + sedoheptulose 7-phosphate(2-) | cytosol | 2.2.1.1 | FPIMDBNL_00871 or FPIMDBNL_01340 | -
PFK_3: phosphofructokinase (s7p) | ATP(4-) + sedoheptulose 7-phosphate(2-) → ADP(3-) + hydron + sedoheptulose 1,7-bisphosphate(4-) | cytosol | 2.7.1, 2.7.1.11 | FPIMDBNL_04687 | -
GND: phosphogluconate dehydrogenase | 6-phosphonatooxy-D-gluconate + NADP(3-) → CO2 + NADPH(4-) + D-ribulose 5-phosphate(2-) | cytosol | 1.1.1.351, 1.1.1.44 | FPIMDBNL_03080 | -
RPE: ribulose 5-phosphate 3-epimerase | D-ribulose 5-phosphate(2-) ⇌ D-xylulose 5-phosphate(2-) | cytosol | 5.1.3.1 | FPIMDBNL_00365 | -
RPI: ribose-5-phosphate isomerase | D-ribofuranose 5-phosphate(2-) ⇌ D-ribulose 5-phosphate(2-) | cytosol | 5.3.1.6 | FPIMDBNL_00891 | -

Genes: FPIMDBNL_04687, FPIMDBNL_02877, FPIMDBNL_03321, FPIMDBNL_00365, FPIMDBNL_04058, FPIMDBNL_01341, FPIMDBNL_00871, FPIMDBNL_01340, FPIMDBNL_02878, FPIMDBNL_03080, FPIMDBNL_02879, FPIMDBNL_00880, FPIMDBNL_00891